A KEGG organism pathway
Organism: Nitratidesulfovibrio vulgaris DP4 (Prokaryotes > Bacteria > Thermodesulfobacteriota > Nitratidesulfovibrio)
The steps and any description are KEGG's general ones. This genome's genes are matched to them by orthology.

## Reaction sequence 1 (genes listed for only part of it)
1) Pyruvate => (R)-2-Methylmalate. Reaction R07399. No gene is listed for this step.
2) (R)-2-Methylmalate <=> 2-Methylmaleate. (R)-2-Methylmalate <=> 2-Methylmaleate + H2O (R03896, EC 4.2.1.35). Catalysed by 3-isopropylmalate/(R)-2-methylmalate dehydratase large subunit: Dvul_0390; 3-isopropylmalate/(R)-2-methylmalate dehydratase small subunit: Dvul_0389.
3) 2-Methylmaleate <=> D-erythro-3-Methylmalate. 2-Methylmaleate + H2O <=> D-erythro-3-Methylmalate (R03898, EC 4.2.1.35). Catalysed by 3-isopropylmalate/(R)-2-methylmalate dehydratase large subunit: Dvul_0390; 3-isopropylmalate/(R)-2-methylmalate dehydratase small subunit: Dvul_0389.
4) D-erythro-3-Methylmalate <=> 2-Oxobutanoate. 2-Oxobutanoate + CO2 + NADH + H+ <=> D-erythro-3-Methylmalate + NAD+ (R00994, EC 1.1.1.85). Catalysed by 3-isopropylmalate dehydrogenase: Dvul_0387.

## Further reactions
* Pyruvate => (S)-2-Acetolactate. (S)-2-Acetolactate + CO2 <=> 2 Pyruvate (R00226, EC 2.2.1.6). Catalysed by acetolactate synthase I/II/III large subunit: Dvul_0101, Dvul_1692, Dvul_2624; acetolactate synthase I/III small subunit: Dvul_1691, Dvul_2332, Dvul_2623.
* Itaconate <=> Itaconyl-CoA. ATP + Itaconate + CoA <=> ADP + Orthophosphate + Itaconyl-CoA (R02404, EC 6.2.1.5). Catalysed by succinyl-CoA synthetase alpha subunit: Dvul_1095.

Name of this pathway: C5-Branched dibasic acid metabolism - Nitratidesulfovibrio vulgaris DP4
KEGG pathway dvl00660
Class: Metabolism > Carbohydrate metabolism
